A KEGG organism pathway
Organism: Ictalurus furcatus (blue catfish) (Eukaryotes > Animals > Fishes > Siluriformes) (part 5 of 14)
The steps and any description are KEGG's general ones. This genome's genes are matched to them by orthology.

[Reaction sequence 58]
1. L-Ornithine <=> L-Glutamate 5-semialdehyde. L-Ornithine + 2-Oxoglutarate <=> L-Glutamate 5-semialdehyde + L-Glutamate (R00667, EC 2.6.1.13). Catalysed by ornithine--oxo-acid transaminase: oat (128616601).
2. L-Glutamate 5-semialdehyde <=> (S)-1-Pyrroline-5-carboxylate. L-Glutamate 5-semialdehyde <=> (S)-1-Pyrroline-5-carboxylate + H2O (R03314). Non-enzymatic.
3. (S)-1-Pyrroline-5-carboxylate <=> L-Proline. L-Proline + NAD+ <=> (S)-1-Pyrroline-5-carboxylate + NADH + H+ (R01248, EC 1.5.1.2). Catalysed by pyrroline-5-carboxylate reductase: pycr1b (128613499), pycr3 (128620711). Alternatively: L-Proline + NADP+ <=> (S)-1-Pyrroline-5-carboxylate + NADPH + H+ (R01251, EC 1.5.1.2). Catalysed by pyrroline-5-carboxylate reductase: pycr1b, pycr3.
4. L-Proline <=> (S)-1-Pyrroline-5-carboxylate. L-Proline + Quinone <=> (S)-1-Pyrroline-5-carboxylate + Hydroquinone (R01253, EC 1.5.5.2). Catalysed by proline dehydrogenase: prodhb (128599350).

[Reaction sequence 59]
1. C22970 <=> C22971. C22970 + H2O <=> C22971 + Hexadecanoic acid (R13398, EC 3.-.-.-). Catalysed by GPI inositol-deacylase: pgap1 (128608579).
2. C22971 <=> C22963. C22971 + H2O <=> C22963 + Ethanolamine phosphate (R13399, EC 3.1.-.-). Catalysed by ethanolamine phosphate phosphodiesterase: mppe1 (128599883).
3. C22963 <=> C22964. C22963 + H2O <=> C22964 + Unsaturated fatty acid (R13394, EC 3.1.1.-). Catalysed by post-GPI attachment to proteins factor 3: pgap3 (128617465).
4. C22964 <=> C22965. C22964 + Stearoyl-CoA <=> C22965 + CoA (R13396, EC 2.3.1.-). Catalysed by post-GPI attachment to proteins factor 2: pgap2 (128622092).

[Reaction sequence 60]
1. 3-Phospho-D-glycerate <=> 3-Phosphonooxypyruvate. 3-Phospho-D-glycerate + NAD+ <=> 3-Phosphonooxypyruvate + NADH + H+ (R01513, EC 1.1.1.95). Catalysed by D-3-phosphoglycerate dehydrogenase / 2-oxoglutarate reductase: phgdh (128608999).
2. 3-Phosphonooxypyruvate <=> O-Phospho-L-serine. O-Phospho-L-serine + 2-Oxoglutarate <=> 3-Phosphonooxypyruvate + L-Glutamate (R04173, EC 2.6.1.52). Catalysed by phosphoserine aminotransferase: psat1 (128599125).
3. O-Phospho-L-serine <=> L-Serine. O-Phospho-L-serine + H2O <=> L-Serine + Orthophosphate (R00582, EC 3.1.3.3). Catalysed by phosphoserine phosphatase: psph (128623967).

[Reaction sequence 61]
1. L-Glutamate <=> 4-Aminobutanoate. L-Glutamate <=> 4-Aminobutanoate + CO2 (R00261, EC 4.1.1.15). Catalysed by glutamate decarboxylase: gad2 (128607825), gad1a (128608869), gad1b (128614844), gad3 (128623915).
2. 4-Aminobutanoate <=> Succinate semialdehyde. 4-Aminobutanoate + 2-Oxoglutarate <=> Succinate semialdehyde + L-Glutamate (R01648, EC 2.6.1.19). Catalysed by 4-aminobutyrate aminotransferase / (S)-3-amino-2-methylpropionate transaminase: abat (128624330).
3. Succinate semialdehyde <=> Succinate. Succinate semialdehyde + NAD+ + H2O <=> Succinate + NADH + H+ (R00713, EC 1.2.1.24). Catalysed by succinate-semialdehyde dehydrogenase: aldh5a1 (128613309).

[Reaction sequence 62]
1. Dimethylallyl diphosphate + Isopentenyl diphosphate <=> Geranyl diphosphate. Dimethylallyl diphosphate + Isopentenyl diphosphate <=> Diphosphate + Geranyl diphosphate (R01658, EC 2.5.1.1). Catalysed by farnesyl diphosphate synthase: fdps (128608678); geranylgeranyl diphosphate synthase, type III: ggps1 (128605349).
2. Geranyl diphosphate + Isopentenyl diphosphate <=> trans,trans-Farnesyl diphosphate. Geranyl diphosphate + Isopentenyl diphosphate <=> Diphosphate + trans,trans-Farnesyl diphosphate (R02003, EC 2.5.1.10). Catalysed by farnesyl diphosphate synthase: fdps; geranylgeranyl diphosphate synthase, type III: ggps1.
3. trans,trans-Farnesyl diphosphate + Isopentenyl diphosphate <=> Geranylgeranyl diphosphate. trans,trans-Farnesyl diphosphate + Isopentenyl diphosphate <=> Diphosphate + Geranylgeranyl diphosphate (R02061, EC 2.5.1.29). Catalysed by geranylgeranyl diphosphate synthase, type III: ggps1.

[Reaction sequence 63]
1. 1D-myo-Inositol 1,3,4-trisphosphate <=> 1D-myo-Inositol 1,3,4,6-tetrakisphosphate. ATP + 1D-myo-Inositol 1,3,4-trisphosphate <=> ADP + 1D-myo-Inositol 1,3,4,6-tetrakisphosphate (R03429, EC 2.7.1.159). Catalysed by inositol-1,3,4-trisphosphate 5/6-kinase / inositol-tetrakisphosphate 1-kinase: itpk1a (128601055), 128601157, itpk1b (128612408).
2. 1D-myo-Inositol 1,3,4,6-tetrakisphosphate <=> 1D-myo-Inositol 1,3,4,5,6-pentakisphosphate. ATP + 1D-myo-Inositol 1,3,4,6-tetrakisphosphate <=> ADP + 1D-myo-Inositol 1,3,4,5,6-pentakisphosphate (R03478, EC 2.7.1.140). Catalysed by inositol-polyphosphate multikinase: ipmka (128605594), ipmkb (128616547).
3. 1D-myo-Inositol 1,3,4,5,6-pentakisphosphate <=> Phytic acid. Phytic acid + ADP <=> 1D-myo-Inositol 1,3,4,5,6-pentakisphosphate + ATP (R05202, EC 2.7.1.158). Catalysed by inositol-pentakisphosphate 2-kinase: ippk (128625083).

[Reaction sequence 64]
1. (Gal)2 (GlcA)1 (Xyl)1 (Ser)1 <=> (Gal)2 (GalNAc)1 (GlcA)1 (Xyl)1 (Ser)1. UDP-N-acetyl-D-galactosamine + G00157 <=> UDP + G00158 (R05929, EC 2.4.1.174). Catalysed by chondroitin sulfate N-acetylgalactosaminyltransferase 1/2: csgalnact2 (128605779), csgalnact1b (128607246), csgalnact1a (128619999).
2. (Gal)2 (GalNAc)1 (GlcA)1 (Xyl)1 (Ser)1 <=> (Gal)2 (GalNAc)1 (GlcA)2 (Xyl)1 (Ser)1. UDP-D-glucuronate + G00158 <=> UDP + G00159 (R05931, EC 2.4.1.226). Catalysed by chondroitin polymerizing factor: chpfb (128615457); chondroitin polymerizing factor 2: chpf2 (128609621); chondroitin sulfate synthase: chsy1 (128614233), chsy3 (128620193).
3. (Gal)2 (GalNAc)1 (GlcA)2 (Xyl)1 (Ser)1 <=> (Gal)2 (GalNAc)2 (GlcA)2 (Xyl)1 (Ser)1. UDP-N-acetyl-D-galactosamine + G00159 <=> UDP + G00160 (R05932, EC 2.4.1.175). Catalysed by chondroitin polymerizing factor: chpfb; chondroitin sulfate synthase: chsy1, chsy3.

[Reaction sequence 65]
1. (Gal)2 (GlcA)1 (Xyl)1 (Ser)1 <=> (Gal)2 (GlcA)1 (GlcNAc)1 (Xyl)1 (Ser)1. UDP-N-acetyl-D-glucosamine + G00157 <=> UDP + G00162 (R05930, EC 2.4.1.223). Catalysed by alpha-1,4-N-acetylglucosaminyltransferase EXTL3: extl3 (128601090).
2. (Gal)2 (GlcA)1 (GlcNAc)1 (Xyl)1 (Ser)1 <=> (Gal)2 (GlcA)2 (GlcNAc)1 (Xyl)1 (Ser)1. UDP-D-glucuronate + G00162 <=> UDP + G00163 (R05935, EC 2.4.1.225). Catalysed by glucuronyl/N-acetylglucosaminyl transferase EXT1: ext1a (128599505), 128600187, ext1b (128600192), 128619295; glucuronyl/N-acetylglucosaminyl transferase EXT2: ext2 (128613387).
3. (Gal)2 (GlcA)2 (GlcNAc)1 (Xyl)1 (Ser)1 <=> (Gal)2 (GlcA)2 (GlcNAc)2 (Xyl)1 (Ser)1. UDP-N-acetyl-D-glucosamine + G00163 <=> UDP + G00164 (R05936, EC 2.4.1.224). Catalysed by alpha-1,4-N-acetylglucosaminyltransferase EXTL3: extl3.

[Reaction sequence 66]
1. L-Arginine <=> Guanidinoacetate. L-Arginine + Glycine <=> L-Ornithine + Guanidinoacetate (R00565, EC 2.1.4.1). Catalysed by glycine amidinotransferase: 128606309, 128606310, 128607141.
2. Guanidinoacetate <=> Creatine. S-Adenosyl-L-methionine + Guanidinoacetate <=> S-Adenosyl-L-homocysteine + Creatine (R01883, EC 2.1.1.2). Catalysed by guanidinoacetate N-methyltransferase: gamt (128613911).
3. Creatine <=> Phosphocreatine. ATP + Creatine <=> ADP + Phosphocreatine (R01881, EC 2.7.3.2). Catalysed by creatine kinase: ckmt2b (128599038), ckbb (128600883), 128605517, 128605538, ckba (128605568), 128605595, ckmt1 (128611651), 128612696; creatine kinase M-type: ckma (128603526), zgc:172076 (128613355), ckmb (128621664).
4. Phosphocreatine <=> Creatinine. Phosphocreatine <=> Creatinine + Orthophosphate (R07420). Non-enzymatic.

[Reaction sequence 67]
1. L-Glutamate <=> L-Glutamyl 5-phosphate. ATP + L-Glutamate <=> ADP + L-Glutamyl 5-phosphate (R00239, EC 2.7.2.11). Catalysed by delta-1-pyrroline-5-carboxylate synthetase: aldh18a1 (128617121).
2. L-Glutamyl 5-phosphate <=> L-Glutamate 5-semialdehyde. L-Glutamate 5-semialdehyde + Orthophosphate + NADP+ <=> L-Glutamyl 5-phosphate + NADPH + H+ (R03313, EC 1.2.1.41). Catalysed by delta-1-pyrroline-5-carboxylate synthetase: aldh18a1.
3. L-Glutamate 5-semialdehyde <=> (S)-1-Pyrroline-5-carboxylate. L-Glutamate 5-semialdehyde <=> (S)-1-Pyrroline-5-carboxylate + H2O (R03314). Non-enzymatic.
4. (S)-1-Pyrroline-5-carboxylate <=> L-Proline. Reaction R01251 (pycr1b, pycr3), as in step 3 of reaction sequence 58.

[Reaction sequence 68]
1. Triacylglycerol <=> 1,2-Diacyl-sn-glycerol. Triacylglycerol + H2O <=> 1,2-Diacyl-sn-glycerol + Fatty acid (R02250, EC 3.1.1.3). Catalysed by bile salt-stimulated lipase: 128622516; patatin-like phospholipase domain-containing protein 3: 128611605, pnpla3 (128623242); pancreatic lipase-related protein 1: 128605577, 128605582; patatin-like phospholipase domain-containing protein 2: pnpla2 (128618041); hepatic triacylglycerol lipase: lipca (128603055), lipcb (128617729).
2. 1,2-Diacyl-sn-glycerol <=> 1-Acylglycerol. 1,2-Diacyl-sn-glycerol + H2O <=> 1-Acylglycerol + Fatty acid (R02687, EC 3.1.1.3). Catalysed by bile salt-stimulated lipase: 128622516; patatin-like phospholipase domain-containing protein 3: 128611605, pnpla3; pancreatic lipase-related protein 1: 128605577, 128605582; patatin-like phospholipase domain-containing protein 2: pnpla2; hepatic triacylglycerol lipase: lipca, lipcb.
3. 1-Acylglycerol <=> Glycerol. 1-Acylglycerol + H2O <=> Glycerol + Fatty acid (R01351, EC 3.1.1.23). Catalysed by acylglycerol lipase: mgll (128608060); abhydrolase domain-containing protein 16A: abhd16a (128607722).

[Reaction sequence 69]
1. Propanoyl-CoA <=> (S)-Methylmalonyl-CoA. ATP + Propanoyl-CoA + HCO3- <=> ADP + Orthophosphate + (S)-Methylmalonyl-CoA (R01859, EC 6.4.1.3). Catalysed by propionyl-CoA carboxylase alpha subunit: pcca (128601795); propionyl-CoA carboxylase beta subunit: pccb (128621653).
2. (S)-Methylmalonyl-CoA <=> (R)-Methylmalonyl-CoA. (R)-Methylmalonyl-CoA <=> (S)-Methylmalonyl-CoA (R02765, EC 5.1.99.1). Catalysed by methylmalonyl-CoA/ethylmalonyl-CoA epimerase: mcee (128602669).
3. (R)-Methylmalonyl-CoA <=> Succinyl-CoA (R00833, EC 5.4.99.2). Catalysed by methylmalonyl-CoA mutase: mmut (128601160).

[Reaction sequence 70]
1. alpha-D-Glucose <=> alpha-D-Glucose 6-phosphate. Reaction R01786 (hk1, 128605927, hk2, gck), as in step 1 of reaction sequence 7.
2. alpha-D-Glucose 6-phosphate <=> D-Glucose 1-phosphate. D-Glucose 1-phosphate <=> alpha-D-Glucose 6-phosphate (R00959, EC 5.4.2.2). Catalysed by phosphoglucomutase: 128609815, pgm1 (128615008); phosphoglucomutase / phosphopentomutase: pgm2 (128604475).
3. D-Glucose 1-phosphate <=> UDP-glucose. UTP + D-Glucose 1-phosphate <=> Diphosphate + UDP-glucose (R00289, EC 2.7.7.9). Catalysed by UTP--glucose-1-phosphate uridylyltransferase: 128602240, ugp2b (128612598).

[Reaction sequence 71]
1. Choline <=> Betaine aldehyde. Choline + Acceptor <=> Betaine aldehyde + Reduced acceptor (R01025, EC 1.1.99.1). Catalysed by choline dehydrogenase: chdh (128607647).
2. Betaine aldehyde <=> Betaine. Betaine aldehyde + NAD+ + H2O <=> Betaine + NADH + 2 H+ (R02565, EC 1.2.1.8). Catalysed by aldehyde dehydrogenase family 7 member A1: aldh7a1. Alternatively: Betaine aldehyde + NADP+ + H2O <=> Betaine + NADPH + 2 H+ (R02566, EC 1.2.1.8). Catalysed by aldehyde dehydrogenase family 7 member A1: aldh7a1.

[Reaction sequence 72]
1. Lactosylceramide <=> GM3. CMP-N-acetylneuraminate + Lactosylceramide <=> CMP + GM3 (R05937, EC 2.4.3.9). Catalysed by lactosylceramide alpha-2,3-sialyltransferase (sialyltransferase 9): st3gal5 (128611326).
2. GM3 <=> GD3. CMP-N-acetylneuraminate + GM3 <=> CMP + GD3 (R05940, EC 2.4.3.8). Catalysed by alpha-N-acetylneuraminate alpha-2,8-sialyltransferase (sialyltransferase 8A): st8sia1 (128623476), 128623558.
3. GD3 <=> GT3. CMP-N-acetylneuraminate + GD3 <=> CMP + GT3 (R05947, EC 2.4.3.8). Catalysed by alpha-N-acetyl-neuraminate alpha-2,8-sialyltransferase (sialyltransferase 8E): st8sia5 (128622188); alpha-N-acetylneuraminate alpha-2,8-sialyltransferase (sialyltransferase 8A): st8sia1, 128623558.

[Reaction sequence 73]
1. Choline <=> Choline phosphate. ATP + Choline <=> ADP + Choline phosphate (R01021, EC 2.7.1.32). Catalysed by choline/ethanolamine kinase: chka (128606743), chkb (128606949).
2. Choline phosphate <=> CDP-choline. CTP + Choline phosphate <=> Diphosphate + CDP-choline (R01890, EC 2.7.7.15). Catalysed by choline-phosphate cytidylyltransferase: pcyt1ba (128599488), pcyt1ab (128606538), 128609788, 128609791, pcyt1bb (128622762).
3. CDP-choline <=> Phosphatidylcholine. CDP-choline + 1,2-Diacyl-sn-glycerol <=> CMP + Phosphatidylcholine (R01321, EC 2.7.8.2). Catalysed by diacylglycerol cholinephosphotransferase: chpt1 (128617885); choline/ethanolamine phosphotransferase: cept1a (128608253), cept1b (128625106).

[Reaction sequence 74]
1. Phosphatidylethanolamine <=> Phosphatidyl-N-methylethanolamine. S-Adenosyl-L-methionine + Phosphatidylethanolamine <=> S-Adenosyl-L-homocysteine + Phosphatidyl-N-methylethanolamine (R02056, EC 2.1.1.17). Catalysed by phosphatidylethanolamine/phosphatidyl-N-methylethanolamine N-methyltransferase: pemt (128616968).
2. Phosphatidyl-N-methylethanolamine <=> Phosphatidyl-N-dimethylethanolamine. S-Adenosyl-L-methionine + Phosphatidyl-N-methylethanolamine <=> S-Adenosyl-L-homocysteine + Phosphatidyl-N-dimethylethanolamine (R03424, EC 2.1.1.71). Catalysed by phosphatidylethanolamine/phosphatidyl-N-methylethanolamine N-methyltransferase: pemt.
3. Phosphatidyl-N-dimethylethanolamine <=> Phosphatidylcholine. S-Adenosyl-L-methionine + Phosphatidyl-N-dimethylethanolamine <=> S-Adenosyl-L-homocysteine + Phosphatidylcholine (R01320, EC 2.1.1.71). Catalysed by phosphatidylethanolamine/phosphatidyl-N-methylethanolamine N-methyltransferase: pemt.

[Reaction sequence 75]
1. Ethanolamine <=> Ethanolamine phosphate. ATP + Ethanolamine <=> ADP + Ethanolamine phosphate (R01468, EC 2.7.1.82). Catalysed by ethanolamine kinase: zgc:113516 (128611343), etnk1 (128623701), etnk2 (128625222); choline/ethanolamine kinase: chka, chkb.
2. Ethanolamine phosphate <=> CDP-ethanolamine. CTP + Ethanolamine phosphate <=> Diphosphate + CDP-ethanolamine (R02038, EC 2.7.7.14). Catalysed by ethanolamine-phosphate cytidylyltransferase: pcyt2 (128603127), 128625313.
3. CDP-ethanolamine <=> Phosphatidylethanolamine. CDP-ethanolamine + 1,2-Diacyl-sn-glycerol <=> CMP + Phosphatidylethanolamine (R02057, EC 2.7.8.1). Catalysed by ethanolaminephosphotransferase: selenoi (128619174); choline/ethanolamine phosphotransferase: cept1a, cept1b.

[Reaction sequence 76 (genes listed for only part of it)]
1. D-Glucose 1-phosphate <=> UDP-glucose. Reaction R00289 (128602240, ugp2b), as in step 3 of reaction sequence 70.
2. UDP-glucose <=> Amylose. UDP-glucose + Amylose <=> UDP + Amylose (R00292, EC 2.4.1.11). Catalysed by glycogen synthase: gys1 (128601770), gys2 (128622975); glycogenin: gyg2 (128601854), gyg1b (128614931), gyg1a (128621589).
3. From the substrate of step 1: D-Glucose 1-phosphate <=> ADP-glucose. Reaction R00948. No gene is listed for this step.
4. ADP-glucose <=> Amylose. Reaction R02421. No gene is listed for this step.
5. Amylose <=> Starch (R02110, EC 2.4.1.18). Catalysed by 1,4-alpha-glucan branching enzyme: gbe1b (128621118).

[Reaction sequence 77]
1. Octanoyl-[acp] <=> [Glycine cleavage system H]-N6-octanoyl-L-lysine. Octanoyl-[acp] + Glycine cleavage system H <=> [Glycine cleavage system H]-N6-octanoyl-L-lysine + Acyl-carrier protein (R12428, EC 2.3.1.181). Catalysed by lipoyl(octanoyl) transferase 2: lipt2 (128621391).
2. [Glycine cleavage system H]-N6-octanoyl-L-lysine <=> Dihydrolipoylprotein. [Glycine cleavage system H]-N6-octanoyl-L-lysine + [Fe-S] cluster scaffold protein carrying a [4Fe-4S]2+ cluster + 2 S-Adenosyl-L-methionine + 2 Reduced [2Fe-2S] ferredoxin + 8 H+ <=> Dihydrolipoylprotein + [Fe-S] cluster scaffold protein + 2 Hydrogen sulfide + 4 Fe2+ + 2 L-Methionine + 2 5'-Deoxyadenosine + 2 Oxidized [2Fe-2S] ferredoxin (R12424, EC 2.8.1.8). Catalysed by lipoyl synthase: lias (128604151).
3. Dihydrolipoylprotein <=> Enzyme N6-(dihydrolipoyl)lysine. Dihydrolipoylprotein + Lipoyl-carrier protein E2 <=> Glycine cleavage system H + Enzyme N6-(dihydrolipoyl)lysine (R12432, EC 2.3.1.204). Catalysed by lipoyltransferase 1: lipt1 (128602295).

[Reaction sequence 78]
1. Betaine <=> N,N-Dimethylglycine. Betaine + L-Homocysteine <=> N,N-Dimethylglycine + L-Methionine (R02821, EC 2.1.1.5). Catalysed by betaine-homocysteine S-methyltransferase: bhmt (128622897).
2. N,N-Dimethylglycine <=> Sarcosine. N,N-Dimethylglycine + Tetrahydrofolate + Electron-transferring flavoprotein <=> Sarcosine + 5,10-Methylenetetrahydrofolate + Reduced electron-transferring flavoprotein (R01565, EC 1.5.8.4). Catalysed by dimethylglycine dehydrogenase: dmgdh (128622543).
3. Sarcosine <=> Glycine. Sarcosine + Tetrahydrofolate + Electron-transferring flavoprotein <=> Glycine + 5,10-Methylenetetrahydrofolate + Reduced electron-transferring flavoprotein (R00611, EC 1.5.8.3). Catalysed by sarcosine dehydrogenase: 128620169, sardh (128620698).

[Reaction sequence 79]
1. D-Mannose <=> D-Mannose 6-phosphate. ATP + D-Mannose <=> ADP + D-Mannose 6-phosphate (R01326, EC 2.7.1.1). Catalysed by hexokinase: hk1, 128605927, hk2.
2. D-Mannose 6-phosphate <=> D-Mannose 1-phosphate (R01818, EC 5.4.2.8). Catalysed by phosphomannomutase: pmm2 (128602292), pmm1 (128615294).
3. D-Mannose 1-phosphate <=> GDP-mannose. GTP + D-Mannose 1-phosphate <=> Diphosphate + GDP-mannose (R00885, EC 2.7.7.13). Catalysed by mannose-1-phosphate guanylyltransferase: gmppaa (128608435), gmppab (128616151), gmppb (128624847).

[Reaction sequence 80 (genes listed for only part of it)]
1. Putrescine <=> N-Acetylputrescine. Reaction R01156. No gene is listed for this step.
2. N-Acetylputrescine <=> N4-Acetylaminobutanal. N-Acetylputrescine + H2O + Oxygen <=> N4-Acetylaminobutanal + Ammonia + Hydrogen peroxide (R04025, EC 1.4.3.4). Catalysed by monoamine oxidase: maoa (128608779), 128620467, 128620469.
3. N4-Acetylaminobutanal <=> 4-Acetamidobutanoate. N4-Acetylaminobutanal + NAD+ + H2O <=> 4-Acetamidobutanoate + NADH + H+ (R05050, EC 1.2.1.3). Catalysed by aldehyde dehydrogenase (NAD+): 128598997, aldh16a1 (128604469), aldh3a1 (128621344), aldh3a2a (128621345), aldh3a2b (128622288); aldehyde dehydrogenase family 9 member A1: aldh9a1a.1 (128607960), aldh9a1b (128609742); aldehyde dehydrogenase family 7 member A1: aldh7a1.
4. 4-Acetamidobutanoate <=> 4-Aminobutanoate. Reaction R01987. No gene is listed for this step.

[Reaction sequence 81]
1. N-Acylsphingosine <=> Glucosylceramide. UDP-glucose + N-Acylsphingosine <=> UDP + Glucosylceramide (R01497, EC 2.4.1.80). Catalysed by ceramide glucosyltransferase: ugcg (128620380).
2. Glucosylceramide <=> Lactosylceramide. Glucosylceramide + UDP-alpha-D-galactose <=> Lactosylceramide + UDP (R03354, EC 2.4.1.274). Catalysed by beta-1,4-galactosyltransferase 6: b4galt6 (128601005); beta-1,4-galactosyltransferase 5: b4galt5 (128618961).

[Reaction sequence 82]
1. L-Glutamate <=> gamma-L-Glutamyl-L-cysteine. ATP + L-Glutamate + L-Cysteine <=> ADP + Orthophosphate + gamma-L-Glutamyl-L-cysteine (R00894, EC 6.3.2.2). Catalysed by glutamate---cysteine ligase catalytic subunit: gclc (128605298); glutamate---cysteine ligase regulatory subunit: gclm (128607985).
2. gamma-L-Glutamyl-L-cysteine <=> Glutathione. ATP + gamma-L-Glutamyl-L-cysteine + Glycine <=> ADP + Orthophosphate + Glutathione (R00497, EC 6.3.2.3). Catalysed by glutathione synthase: gss (128619132).

[Reaction sequence 83]
1. 7-Dehydrocholesterol <=> Vitamin D3. 7-Dehydrocholesterol + hn <=> Vitamin D3 (R03311). Non-enzymatic.
2. Vitamin D3 <=> Calcidiol. Calcidiol + [Oxidized NADPH---hemoprotein reductase] + H2O <=> Vitamin D3 + [Reduced NADPH---hemoprotein reductase] + Oxygen (R03611, EC 1.14.14.24). Catalysed by vitamin D 25-hydroxylase: cyp2r1 (128613378).
3. Calcidiol <=> Calcitriol. Calcidiol + 2 Reduced adrenal ferredoxin + 2 H+ + Oxygen <=> Calcitriol + Oxidized adrenal ferredoxin + H2O (R03610, EC 1.14.15.18). Catalysed by calcidiol 1-monooxygenase (25-hydroxyvitamin D3 1alpha-hydroxylase): cyp27b1 (128625019).

[Reaction sequence 84]
1. Sphingosine <=> Sphingosine 1-phosphate. Sphingosine + ATP <=> Sphingosine 1-phosphate + ADP (R01926, EC 2.7.1.91). Catalysed by sphingosine kinase: sphk2 (128601983), 128615672, 128616284.
2. Sphingosine 1-phosphate <=> Ethanolamine phosphate. Sphingosine 1-phosphate <=> Ethanolamine phosphate + Hexadecenal (R06516, EC 4.1.2.27). Catalysed by sphinganine-1-phosphate aldolase: sgpl1 (128605775).

[Reaction sequence 85]
1. Lactosylceramide <=> Lc3Cer. UDP-N-acetyl-D-glucosamine + Lactosylceramide <=> UDP + Lc3Cer (R05971, EC 2.4.1.206). Catalysed by beta-1,3-N-acetylglucosaminyltransferase 5: b3gnt5b (128609704), b3gnt5a (128613394).
2. Lc3Cer <=> Lc4Cer. UDP-D-galactose + Lc3Cer <=> UDP + Lc4Cer (R06006, EC 2.4.1.86). Catalysed by beta-1,3-galactosyltransferase 1: b3galt1b (128608924), b3galt1a (128615898); beta-1,3-galactosyltransferase 2: b3galt8 (128599069), 128602572, 128602594, 128603104, 128609771, b3galt2 (128614001), 128614043.

[Reaction sequence 86]
1. Starch <=> D-Glucose 1-phosphate. Starch + Orthophosphate <=> Amylose + D-Glucose 1-phosphate (R02111, EC 2.4.1.1). Catalysed by glycogen phosphorylase: pygl (128605840), pygmb (128610218), pygb (128612348), pygma (128622216); glycogen debranching enzyme: 128605345, agla (128621281).
2. D-Glucose 1-phosphate <=> D-Glucose 6-phosphate (R08639, EC 5.4.2.2). Catalysed by phosphoglucomutase: 128609815, pgm1.

[Reaction sequence 87]
1. GDP-mannose <=> GDP-4-dehydro-6-deoxy-D-mannose. GDP-mannose <=> GDP-4-dehydro-6-deoxy-D-mannose + H2O (R00888, EC 4.2.1.47). Catalysed by GDPmannose 4,6-dehydratase: gmds (128600978).
2. GDP-4-dehydro-6-deoxy-D-mannose <=> GDP-L-fucose. GDP-L-fucose + NADP+ <=> GDP-4-dehydro-6-deoxy-D-mannose + NADPH + H+ (R05692, EC 1.1.1.271). Catalysed by GDP-L-fucose synthase: 128602305, 128620671.

[Reaction sequence 88]
1. L-Fucose <=> L-Fucose 1-phosphate. ATP + L-Fucose <=> ADP + L-Fucose 1-phosphate (R03161, EC 2.7.1.52). Catalysed by fucokinase: 128618034, 128618225.
2. L-Fucose 1-phosphate <=> GDP-L-fucose. GTP + L-Fucose 1-phosphate <=> Diphosphate + GDP-L-fucose (R01951, EC 2.7.7.30). Catalysed by fucose-1-phosphate guanylyltransferase: fpgt (128608261).

[Reaction sequence 89 (genes listed for only part of it)]
1. Cholesterol <=> 7alpha-Hydroxycholesterol. Cholesterol + Oxygen + [Reduced NADPH---hemoprotein reductase] <=> 7alpha-Hydroxycholesterol + [Oxidized NADPH---hemoprotein reductase] + H2O (R01463, EC 1.14.14.23). Catalysed by cholesterol 7alpha-monooxygenase: 128609893, cyp7a1 (128621219).
2. 7alpha-Hydroxycholesterol <=> 7alpha-Hydroxycholest-4-en-3-one. 7alpha-Hydroxycholesterol + NAD+ <=> 7alpha-Hydroxycholest-4-en-3-one + NADH + H+ (R04263, EC 1.1.1.181). Catalysed by cholest-5-ene-3beta,7alpha-diol 3beta-dehydrogenase: hsd3b7 (128604159).
3. 7alpha-Hydroxycholest-4-en-3-one <=> 4-Cholesten-7alpha,12alpha-diol-3-one. 7alpha-Hydroxycholest-4-en-3-one + [Reduced NADPH---hemoprotein reductase] + Oxygen <=> 4-Cholesten-7alpha,12alpha-diol-3-one + [Oxidized NADPH---hemoprotein reductase] + H2O (R04826, EC 1.14.14.139). Catalysed by sterol 12-alpha-hydroxylase: 128610594, 128610595, 128610596, 128610597, 128610598, 128610762.
4. 4-Cholesten-7alpha,12alpha-diol-3-one <=> 7alpha,12alpha-Dihydroxy-5beta-cholestan-3-one. 7alpha,12alpha-Dihydroxy-5beta-cholestan-3-one + NADP+ <=> 4-Cholesten-7alpha,12alpha-diol-3-one + NADPH + H+ (R04823, EC 1.3.1.3). Catalysed by 3-oxo-5-beta-steroid 4-dehydrogenase: 128623367.
5. 7alpha,12alpha-Dihydroxy-5beta-cholestan-3-one <=> 3alpha,7alpha,12alpha-Trihydroxy-5beta-cholestane. Reaction R04824 or R04825. No gene is listed for this step.
6. 3alpha,7alpha,12alpha-Trihydroxy-5beta-cholestane <=> 3alpha,7alpha,12alpha,26-Tetrahydroxy-5beta-cholestane. 3alpha,7alpha,12alpha-Trihydroxy-5beta-cholestane + Oxygen + 2 H+ + 2 Reduced adrenal ferredoxin <=> 3alpha,7alpha,12alpha,26-Tetrahydroxy-5beta-cholestane + H2O + 2 Oxidized adrenal ferredoxin (R04807, EC 1.14.15.15). Catalysed by cholestanetriol 26-monooxygenase: 128608666, 128609022, 128609023, 128609024, 128615288.
7. 3alpha,7alpha,12alpha,26-Tetrahydroxy-5beta-cholestane <=> 3alpha,7alpha,12alpha-Trihydroxy-5beta-cholestan-26-al (R08759, EC 1.14.15.15). Catalysed by cholestanetriol 26-monooxygenase: 128608666, 128609022, 128609023, 128609024, 128615288.
8. 3alpha,7alpha,12alpha-Trihydroxy-5beta-cholestan-26-al <=> 3alpha,7alpha,12alpha-Trihydroxy-5beta-cholestanoate. 3alpha,7alpha,12alpha-Trihydroxy-5beta-cholestan-26-al + Oxygen + 2 H+ + 2 Reduced adrenal ferredoxin <=> 3alpha,7alpha,12alpha-Trihydroxy-5beta-cholestanoate + H2O + 2 Oxidized adrenal ferredoxin (R08761, EC 1.14.15.15). Catalysed by cholestanetriol 26-monooxygenase: 128608666, 128609022, 128609023, 128609024, 128615288.
9. 3alpha,7alpha,12alpha-Trihydroxy-5beta-cholestanoate <=> (25R)-3alpha,7alpha,12alpha-Trihydroxy-5beta-cholestan-26-oyl-CoA. Reaction R08733. No gene is listed for this step.
10. (25R)-3alpha,7alpha,12alpha-Trihydroxy-5beta-cholestan-26-oyl-CoA <=> (25S)-3alpha,7alpha,12alpha-Trihydroxy-5beta-cholestan-26-oyl-CoA (R08734, EC 5.1.99.4). Catalysed by alpha-methylacyl-CoA racemase: amacr (128622503).
11. (25S)-3alpha,7alpha,12alpha-Trihydroxy-5beta-cholestan-26-oyl-CoA <=> (24E)-3alpha,7alpha,12alpha-Trihydroxy-5beta-cholest-24-enoyl-CoA. Reaction R08735. No gene is listed for this step.
12. (24E)-3alpha,7alpha,12alpha-Trihydroxy-5beta-cholest-24-enoyl-CoA <=> (24R,25R)-3alpha,7alpha,12alpha,24-Tetrahydroxy-5beta-cholestanoyl-CoA. (24R,25R)-3alpha,7alpha,12alpha,24-Tetrahydroxy-5beta-cholestanoyl-CoA <=> (24E)-3alpha,7alpha,12alpha-Trihydroxy-5beta-cholest-24-enoyl-CoA + H2O (R04813, EC 4.2.1.107). Catalysed by (3R)-3-hydroxyacyl-CoA dehydrogenase / 3a,7a,12a-trihydroxy-5b-cholest-24-enoyl-CoA hydratase / enoyl-CoA hydratase 2: hsd17b4.
13. (24R,25R)-3alpha,7alpha,12alpha,24-Tetrahydroxy-5beta-cholestanoyl-CoA <=> 3alpha,7alpha,12alpha-Trihydroxy-5beta-24-oxocholestanoyl-CoA. (24R,25R)-3alpha,7alpha,12alpha,24-Tetrahydroxy-5beta-cholestanoyl-CoA + NAD+ <=> 3alpha,7alpha,12alpha-Trihydroxy-5beta-24-oxocholestanoyl-CoA + NADH + H+ (R04812, EC 1.1.1.-). Catalysed by (3R)-3-hydroxyacyl-CoA dehydrogenase / 3a,7a,12a-trihydroxy-5b-cholest-24-enoyl-CoA hydratase / enoyl-CoA hydratase 2: hsd17b4.
14. 3alpha,7alpha,12alpha-Trihydroxy-5beta-24-oxocholestanoyl-CoA <=> Choloyl-CoA. Propanoyl-CoA + Choloyl-CoA <=> CoA + 3alpha,7alpha,12alpha-Trihydroxy-5beta-24-oxocholestanoyl-CoA (R03719, EC 2.3.1.176). Catalysed by sterol carrier protein 2: scp2a.
15. Choloyl-CoA <=> Cholic acid. Choloyl-CoA + H2O <=> Cholic acid + CoA (R07296, EC 3.1.2.27). Catalysed by bile acid-CoA:amino acid N-acyltransferase: 128625280; acyl-CoA thioesterase 8: acot8 (128624953).
16. From the product of step 2: 7alpha-Hydroxycholest-4-en-3-one <=> 7alpha-Hydroxy-5beta-cholestan-3-one. 7alpha-Hydroxy-5beta-cholestan-3-one + NADP+ <=> 7alpha-Hydroxycholest-4-en-3-one + NADPH + H+ (R04817, EC 1.3.1.3). Catalysed by 3-oxo-5-beta-steroid 4-dehydrogenase: 128623367.
17. 7alpha-Hydroxy-5beta-cholestan-3-one <=> 3alpha,7alpha-Dihydroxy-5beta-cholestane. Reaction R04818 or R04819. No gene is listed for this step.
18. 3alpha,7alpha-Dihydroxy-5beta-cholestane <=> 3alpha,7alpha,26-Trihydroxy-5beta-cholestane. 3alpha,7alpha-Dihydroxy-5beta-cholestane + Oxygen + 2 H+ + 2 Reduced adrenal ferredoxin <=> 3alpha,7alpha,26-Trihydroxy-5beta-cholestane + H2O + 2 Oxidized adrenal ferredoxin (R04806, EC 1.14.15.15). Catalysed by cholestanetriol 26-monooxygenase: 128608666, 128609022, 128609023, 128609024, 128615288.
19. 3alpha,7alpha,26-Trihydroxy-5beta-cholestane <=> 3alpha,7alpha-Dihydroxy-5beta-cholestan-26-al (R08758, EC 1.14.15.15). Catalysed by cholestanetriol 26-monooxygenase: 128608666, 128609022, 128609023, 128609024, 128615288.
20. 3alpha,7alpha-Dihydroxy-5beta-cholestan-26-al <=> 3alpha,7alpha-Dihydroxy-5beta-cholestanate. 3alpha,7alpha-Dihydroxy-5beta-cholestan-26-al + Oxygen + 2 H+ + 2 Reduced adrenal ferredoxin <=> 3alpha,7alpha-Dihydroxy-5beta-cholestanate + H2O + 2 Oxidized adrenal ferredoxin (R08760, EC 1.14.15.15). Catalysed by cholestanetriol 26-monooxygenase: 128608666, 128609022, 128609023, 128609024, 128615288.
21. 3alpha,7alpha-Dihydroxy-5beta-cholestanate <=> (25R)-3alpha,7alpha-Dihydroxy-5beta-cholestanoyl-CoA. Reaction R08738. No gene is listed for this step.
22. (25R)-3alpha,7alpha-Dihydroxy-5beta-cholestanoyl-CoA <=> (25S)-3alpha,7alpha-Dihydroxy-5beta-cholestanoyl-CoA (R08739, EC 5.1.99.4). Catalysed by alpha-methylacyl-CoA racemase: amacr.

The pathway described above: Metabolic pathways - Ictalurus furcatus (blue catfish)
KEGG pathway ifu01100
